One subsystem of SRR9274730.asm1 (Gibbons-Lab/2021_microbiome_course_data), a genome-scale metabolic model of an organism or community that the file does not name: 4 reactions and 1 gene.
The model file names no subsystems; reactions are grouped by the subsystem or pathway that their identifiers have in BiGG, VMH, KEGG or MetaCyc, so a group may be only a fragment of its pathway.

- CoA + R Mevalonate + 2 NADP+ <-> 2 H+ + Hydroxymethylglutaryl CoA + 2 NADPH in the cytosol. Hydroxymethylglutaryl CoA reductase (EC 1.1.1.34), no gene assigned.
- ATP + R Mevalonate -> R 5 Phosphomevalonate + ADP + H+ in the cytosol. Mevalonate kinase  atp (EC 2.7.1.36), encoded by k141_105_132.
- R 5 Phosphomevalonate + ATP -> R 5 Diphosphomevalonate + ADP in the cytosol. Phosphomevalonate kinase (EC 2.7.4.2), no gene assigned.
- R 5 Diphosphomevalonate + ATP -> ADP + CO2 + Isopentenyl diphosphate + Phosphate in the cytosol. Diphosphomevalonate decarboxylase (EC 4.1.1.33), no gene assigned.

Subsystem: Sterol Biosynthesis